Unassigned in an organism or community that the file does not name (part 3 of 11)
Subsystem of Model Exported from COBRA Toolbox (lzh0321/dMORP-different-pH), a genome-scale metabolic model of an organism or community that the file does not name. It holds 1529 reactions and 554 genes.

reaction | equation | compartment | EC | gene rule | PMID
R0172_REV_EXP_3: (3R)-3-Hydroxydodecanoyl-[acyl-carrier-protein]:NADP+ oxidoreductase (reversible) | 3-Oxododecanoyl-ACP [cytoplasm] + H+ [cytoplasm] + NADPH [cytoplasm] + 0.0218491 prot-A0A8B4BW44 [unknownCompartment3] -> (R)-3-Hydroxydodecanoyl-ACP [cytoplasm] + NADP [cytoplasm] | several | - | SAMN02745208_02251 | -
R0172_EXP_3: (3R)-3-Hydroxydodecanoyl-[acyl-carrier-protein]:NADP+ oxidoreductase | (R)-3-Hydroxydodecanoyl-ACP [cytoplasm] + NADP [cytoplasm] + 0.0218491 prot-A0A8B4BW44 [unknownCompartment3] -> 3-Oxododecanoyl-ACP [cytoplasm] + H+ [cytoplasm] + NADPH [cytoplasm] | several | - | SAMN02745208_02251 | -
R0172_REV_EXP_4: (3R)-3-Hydroxydodecanoyl-[acyl-carrier-protein]:NADP+ oxidoreductase (reversible) | 3-Oxododecanoyl-ACP [cytoplasm] + H+ [cytoplasm] + NADPH [cytoplasm] + 0.0221634 prot-A0A8B4C137 [unknownCompartment3] -> (R)-3-Hydroxydodecanoyl-ACP [cytoplasm] + NADP [cytoplasm] | several | - | SAMN02745208_02970 | -
R0172_EXP_4: (3R)-3-Hydroxydodecanoyl-[acyl-carrier-protein]:NADP+ oxidoreductase | (R)-3-Hydroxydodecanoyl-ACP [cytoplasm] + NADP [cytoplasm] + 0.0221634 prot-A0A8B4C137 [unknownCompartment3] -> 3-Oxododecanoyl-ACP [cytoplasm] + H+ [cytoplasm] + NADPH [cytoplasm] | several | - | SAMN02745208_02970 | -
R0172_REV_EXP_5: (3R)-3-Hydroxydodecanoyl-[acyl-carrier-protein]:NADP+ oxidoreductase (reversible) | 3-Oxododecanoyl-ACP [cytoplasm] + H+ [cytoplasm] + NADPH [cytoplasm] + 0.0226622 prot-A0A8B4BTS2 [unknownCompartment3] -> (R)-3-Hydroxydodecanoyl-ACP [cytoplasm] + NADP [cytoplasm] | several | - | SAMN02745208_00448 | -
R0172_EXP_5: (3R)-3-Hydroxydodecanoyl-[acyl-carrier-protein]:NADP+ oxidoreductase | (R)-3-Hydroxydodecanoyl-ACP [cytoplasm] + NADP [cytoplasm] + 0.0226622 prot-A0A8B4BTS2 [unknownCompartment3] -> 3-Oxododecanoyl-ACP [cytoplasm] + H+ [cytoplasm] + NADPH [cytoplasm] | several | - | SAMN02745208_00448 | -
R0173: (3R)-3-Hydroxybutanoyl-[acyl-carrier-protein] hydro-lyase | (R)-3-Hydroxydodecanoyl-ACP [cytoplasm] + 0.0897635 prot-A0A8B4BUY0 [unknownCompartment3] -> H2O [cytoplasm] + trans-Dodec-2-enoyl-ACP [cytoplasm] | several | - | SAMN02745208_02022 | -
R0161_REV: dodecanoyl-[acp]:NAD+ trans-2-oxidoreductase (reversible) | H+ [cytoplasm] + NADH [cytoplasm] + trans-Dodec-2-enoyl-ACP [cytoplasm] + 0.0604924 prot-A0A8B4BSM3 [unknownCompartment3] -> Dodecanoyl-ACP [cytoplasm] + NAD [cytoplasm] | several | - | SAMN02745208_00847 | -
R0161: dodecanoyl-[acp]:NAD+ trans-2-oxidoreductase | Dodecanoyl-ACP [cytoplasm] + NAD [cytoplasm] + 0.0604924 prot-A0A8B4BSM3 [unknownCompartment3] -> H+ [cytoplasm] + NADH [cytoplasm] + trans-Dodec-2-enoyl-ACP [cytoplasm] | several | - | SAMN02745208_00847 | -
R0162_EXP_1: dodecanoyl-[acyl-carrier-protein]:malonyl-[acyl-carrier-protein] C-acyltransferase (decarboxylating) | Dodecanoyl-ACP [cytoplasm] + Malonyl-ACP [cytoplasm] + 41.7529 prot-A0A8B4BZY5 [unknownCompartment3] -> 3-Oxotetradecanoyl-ACP [cytoplasm] + ACP [cytoplasm] + CO2 [cytoplasm] | several | - | SAMN02745208_03068 | -
R0159_REV_EXP_1: (3R)-3-Hydroxytetradecanoyl-[acyl-carrier-protein]:NADP+ oxidoreductase (reversible) | 3-Oxotetradecanoyl-ACP [cytoplasm] + H+ [cytoplasm] + NADPH [cytoplasm] + 0.0210924 prot-A0A8B4BUJ7 [unknownCompartment3] -> (3R)-3-Hydroxytetradecanoyl-ACP [cytoplasm] + NADP [cytoplasm] | several | - | SAMN02745208_01890 | -
R0159_EXP_1: (3R)-3-Hydroxytetradecanoyl-[acyl-carrier-protein]:NADP+ oxidoreductase | (3R)-3-Hydroxytetradecanoyl-ACP [cytoplasm] + NADP [cytoplasm] + 0.0210924 prot-A0A8B4BUJ7 [unknownCompartment3] -> 3-Oxotetradecanoyl-ACP [cytoplasm] + H+ [cytoplasm] + NADPH [cytoplasm] | several | - | SAMN02745208_01890 | -
R0159_REV_EXP_2: (3R)-3-Hydroxytetradecanoyl-[acyl-carrier-protein]:NADP+ oxidoreductase (reversible) | 3-Oxotetradecanoyl-ACP [cytoplasm] + H+ [cytoplasm] + NADPH [cytoplasm] + 0.0206927 prot-A0A8B4BQ30 [unknownCompartment3] -> (3R)-3-Hydroxytetradecanoyl-ACP [cytoplasm] + NADP [cytoplasm] | several | - | SAMN02745208_00064 | -
R0159_EXP_2: (3R)-3-Hydroxytetradecanoyl-[acyl-carrier-protein]:NADP+ oxidoreductase | (3R)-3-Hydroxytetradecanoyl-ACP [cytoplasm] + NADP [cytoplasm] + 0.0206927 prot-A0A8B4BQ30 [unknownCompartment3] -> 3-Oxotetradecanoyl-ACP [cytoplasm] + H+ [cytoplasm] + NADPH [cytoplasm] | several | - | SAMN02745208_00064 | -
R0159_REV_EXP_3: (3R)-3-Hydroxytetradecanoyl-[acyl-carrier-protein]:NADP+ oxidoreductase (reversible) | 3-Oxotetradecanoyl-ACP [cytoplasm] + H+ [cytoplasm] + NADPH [cytoplasm] + 0.0218491 prot-A0A8B4BW44 [unknownCompartment3] -> (3R)-3-Hydroxytetradecanoyl-ACP [cytoplasm] + NADP [cytoplasm] | several | - | SAMN02745208_02251 | -
R0159_EXP_3: (3R)-3-Hydroxytetradecanoyl-[acyl-carrier-protein]:NADP+ oxidoreductase | (3R)-3-Hydroxytetradecanoyl-ACP [cytoplasm] + NADP [cytoplasm] + 0.0218491 prot-A0A8B4BW44 [unknownCompartment3] -> 3-Oxotetradecanoyl-ACP [cytoplasm] + H+ [cytoplasm] + NADPH [cytoplasm] | several | - | SAMN02745208_02251 | -
R0159_REV_EXP_4: (3R)-3-Hydroxytetradecanoyl-[acyl-carrier-protein]:NADP+ oxidoreductase (reversible) | 3-Oxotetradecanoyl-ACP [cytoplasm] + H+ [cytoplasm] + NADPH [cytoplasm] + 0.0221634 prot-A0A8B4C137 [unknownCompartment3] -> (3R)-3-Hydroxytetradecanoyl-ACP [cytoplasm] + NADP [cytoplasm] | several | - | SAMN02745208_02970 | -
R0159_EXP_4: (3R)-3-Hydroxytetradecanoyl-[acyl-carrier-protein]:NADP+ oxidoreductase | (3R)-3-Hydroxytetradecanoyl-ACP [cytoplasm] + NADP [cytoplasm] + 0.0221634 prot-A0A8B4C137 [unknownCompartment3] -> 3-Oxotetradecanoyl-ACP [cytoplasm] + H+ [cytoplasm] + NADPH [cytoplasm] | several | - | SAMN02745208_02970 | -
R0159_REV_EXP_5: (3R)-3-Hydroxytetradecanoyl-[acyl-carrier-protein]:NADP+ oxidoreductase (reversible) | 3-Oxotetradecanoyl-ACP [cytoplasm] + H+ [cytoplasm] + NADPH [cytoplasm] + 0.0226622 prot-A0A8B4BTS2 [unknownCompartment3] -> (3R)-3-Hydroxytetradecanoyl-ACP [cytoplasm] + NADP [cytoplasm] | several | - | SAMN02745208_00448 | -
R0159_EXP_5: (3R)-3-Hydroxytetradecanoyl-[acyl-carrier-protein]:NADP+ oxidoreductase | (3R)-3-Hydroxytetradecanoyl-ACP [cytoplasm] + NADP [cytoplasm] + 0.0226622 prot-A0A8B4BTS2 [unknownCompartment3] -> 3-Oxotetradecanoyl-ACP [cytoplasm] + H+ [cytoplasm] + NADPH [cytoplasm] | several | - | SAMN02745208_00448 | -
R0160: (3R)-3-Hydroxypalmitoyl-[acyl-carrier-protein] hydro-lyase | (3R)-3-Hydroxytetradecanoyl-ACP [cytoplasm] + 0.0897635 prot-A0A8B4BUY0 [unknownCompartment3] -> H2O [cytoplasm] + trans-Tetradec-2-enoyl-ACP [cytoplasm] | several | - | SAMN02745208_02022 | -
R0174_REV: tetradecanoyl-[acp]:NAD+ trans-2-oxidoreductase (reversible) | H+ [cytoplasm] + NADH [cytoplasm] + trans-Tetradec-2-enoyl-ACP [cytoplasm] + 0.0604924 prot-A0A8B4BSM3 [unknownCompartment3] -> NAD [cytoplasm] + Tetradecanoyl-ACP [cytoplasm] | several | - | SAMN02745208_00847 | -
R0174: tetradecanoyl-[acp]:NAD+ trans-2-oxidoreductase | NAD [cytoplasm] + Tetradecanoyl-ACP [cytoplasm] + 0.0604924 prot-A0A8B4BSM3 [unknownCompartment3] -> H+ [cytoplasm] + NADH [cytoplasm] + trans-Tetradec-2-enoyl-ACP [cytoplasm] | several | - | SAMN02745208_00847 | -
R0175_EXP_1: Tetradecanoyl-[acyl-carrier protein]:malonyl-[acyl-carrier-protein] C-acyltransferase (decarboxylating) | Malonyl-ACP [cytoplasm] + Tetradecanoyl-ACP [cytoplasm] + 417.529 prot-A0A8B4BZY5 [unknownCompartment3] -> 3-Oxohexadecanoyl-ACP [cytoplasm] + ACP [cytoplasm] + CO2 [cytoplasm] | several | - | SAMN02745208_03068 | -
R0157_REV_EXP_1: (3R)-3-Hydroxypalmitoyl-[acyl-carrier-protein]:NADP+ oxidoreductase (reversible) | 3-Oxohexadecanoyl-ACP [cytoplasm] + H+ [cytoplasm] + NADPH [cytoplasm] + 0.0210924 prot-A0A8B4BUJ7 [unknownCompartment3] -> (3R)-3-Hydroxypalmitoyl-ACP [cytoplasm] + NADP [cytoplasm] | several | - | SAMN02745208_01890 | -
R0157_EXP_1: (3R)-3-Hydroxypalmitoyl-[acyl-carrier-protein]:NADP+ oxidoreductase | (3R)-3-Hydroxypalmitoyl-ACP [cytoplasm] + NADP [cytoplasm] + 0.0210924 prot-A0A8B4BUJ7 [unknownCompartment3] -> 3-Oxohexadecanoyl-ACP [cytoplasm] + H+ [cytoplasm] + NADPH [cytoplasm] | several | - | SAMN02745208_01890 | -
R0157_REV_EXP_2: (3R)-3-Hydroxypalmitoyl-[acyl-carrier-protein]:NADP+ oxidoreductase (reversible) | 3-Oxohexadecanoyl-ACP [cytoplasm] + H+ [cytoplasm] + NADPH [cytoplasm] + 0.0206927 prot-A0A8B4BQ30 [unknownCompartment3] -> (3R)-3-Hydroxypalmitoyl-ACP [cytoplasm] + NADP [cytoplasm] | several | - | SAMN02745208_00064 | -
R0157_EXP_2: (3R)-3-Hydroxypalmitoyl-[acyl-carrier-protein]:NADP+ oxidoreductase | (3R)-3-Hydroxypalmitoyl-ACP [cytoplasm] + NADP [cytoplasm] + 0.0206927 prot-A0A8B4BQ30 [unknownCompartment3] -> 3-Oxohexadecanoyl-ACP [cytoplasm] + H+ [cytoplasm] + NADPH [cytoplasm] | several | - | SAMN02745208_00064 | -
R0157_REV_EXP_3: (3R)-3-Hydroxypalmitoyl-[acyl-carrier-protein]:NADP+ oxidoreductase (reversible) | 3-Oxohexadecanoyl-ACP [cytoplasm] + H+ [cytoplasm] + NADPH [cytoplasm] + 0.0218491 prot-A0A8B4BW44 [unknownCompartment3] -> (3R)-3-Hydroxypalmitoyl-ACP [cytoplasm] + NADP [cytoplasm] | several | - | SAMN02745208_02251 | -
R0157_EXP_3: (3R)-3-Hydroxypalmitoyl-[acyl-carrier-protein]:NADP+ oxidoreductase | (3R)-3-Hydroxypalmitoyl-ACP [cytoplasm] + NADP [cytoplasm] + 0.0218491 prot-A0A8B4BW44 [unknownCompartment3] -> 3-Oxohexadecanoyl-ACP [cytoplasm] + H+ [cytoplasm] + NADPH [cytoplasm] | several | - | SAMN02745208_02251 | -
R0157_REV_EXP_4: (3R)-3-Hydroxypalmitoyl-[acyl-carrier-protein]:NADP+ oxidoreductase (reversible) | 3-Oxohexadecanoyl-ACP [cytoplasm] + H+ [cytoplasm] + NADPH [cytoplasm] + 0.0221634 prot-A0A8B4C137 [unknownCompartment3] -> (3R)-3-Hydroxypalmitoyl-ACP [cytoplasm] + NADP [cytoplasm] | several | - | SAMN02745208_02970 | -
R0157_EXP_4: (3R)-3-Hydroxypalmitoyl-[acyl-carrier-protein]:NADP+ oxidoreductase | (3R)-3-Hydroxypalmitoyl-ACP [cytoplasm] + NADP [cytoplasm] + 0.0221634 prot-A0A8B4C137 [unknownCompartment3] -> 3-Oxohexadecanoyl-ACP [cytoplasm] + H+ [cytoplasm] + NADPH [cytoplasm] | several | - | SAMN02745208_02970 | -
R0157_REV_EXP_5: (3R)-3-Hydroxypalmitoyl-[acyl-carrier-protein]:NADP+ oxidoreductase (reversible) | 3-Oxohexadecanoyl-ACP [cytoplasm] + H+ [cytoplasm] + NADPH [cytoplasm] + 0.0226622 prot-A0A8B4BTS2 [unknownCompartment3] -> (3R)-3-Hydroxypalmitoyl-ACP [cytoplasm] + NADP [cytoplasm] | several | - | SAMN02745208_00448 | -
R0157_EXP_5: (3R)-3-Hydroxypalmitoyl-[acyl-carrier-protein]:NADP+ oxidoreductase | (3R)-3-Hydroxypalmitoyl-ACP [cytoplasm] + NADP [cytoplasm] + 0.0226622 prot-A0A8B4BTS2 [unknownCompartment3] -> 3-Oxohexadecanoyl-ACP [cytoplasm] + H+ [cytoplasm] + NADPH [cytoplasm] | several | - | SAMN02745208_00448 | -
R0158: (3R)-3-hydroxypalmitoyl-[acyl-carrier-protein] hydro-lyase | (3R)-3-Hydroxypalmitoyl-ACP [cytoplasm] + 0.0897635 prot-A0A8B4BUY0 [unknownCompartment3] -> H2O [cytoplasm] + trans-Hexadec-2-enoyl-ACP [cytoplasm] | several | - | SAMN02745208_02022 | -
R0176_REV: hexadecanoyl-[acp]:NAD+ trans-2-oxidoreductase (reversible) | H+ [cytoplasm] + NADH [cytoplasm] + trans-Hexadec-2-enoyl-ACP [cytoplasm] + 0.0604924 prot-A0A8B4BSM3 [unknownCompartment3] -> Hexadecanoyl-ACP [cytoplasm] + NAD [cytoplasm] | several | - | SAMN02745208_00847 | -
R0176: hexadecanoyl-[acp]:NAD+ trans-2-oxidoreductase | Hexadecanoyl-ACP [cytoplasm] + NAD [cytoplasm] + 0.0604924 prot-A0A8B4BSM3 [unknownCompartment3] -> H+ [cytoplasm] + NADH [cytoplasm] + trans-Hexadec-2-enoyl-ACP [cytoplasm] | several | - | SAMN02745208_00847 | -
R0177_EXP_1: R0177 | Hexadecanoyl-ACP [cytoplasm] + Malonyl-ACP [cytoplasm] + 417.529 prot-A0A8B4BZY5 [unknownCompartment3] -> 3-Oxostearoyl-ACP [cytoplasm] + ACP [cytoplasm] + CO2 [cytoplasm] | several | - | SAMN02745208_03068 | -
R0178_EXP_1: R0178 | 3-Oxostearoyl-ACP [cytoplasm] + H+ [cytoplasm] + NADPH [cytoplasm] + 0.0210924 prot-A0A8B4BUJ7 [unknownCompartment3] -> (R)-3-Hydroxyoctadecanoyl-ACP [cytoplasm] + NADP [cytoplasm] | several | - | SAMN02745208_01890 | -
R0178_REV_EXP_1: R0178 (reversible) | (R)-3-Hydroxyoctadecanoyl-ACP [cytoplasm] + NADP [cytoplasm] + 0.0210924 prot-A0A8B4BUJ7 [unknownCompartment3] -> 3-Oxostearoyl-ACP [cytoplasm] + H+ [cytoplasm] + NADPH [cytoplasm] | several | - | SAMN02745208_01890 | -
R0178_EXP_2: R0178 | 3-Oxostearoyl-ACP [cytoplasm] + H+ [cytoplasm] + NADPH [cytoplasm] + 0.0206927 prot-A0A8B4BQ30 [unknownCompartment3] -> (R)-3-Hydroxyoctadecanoyl-ACP [cytoplasm] + NADP [cytoplasm] | several | - | SAMN02745208_00064 | -
R0178_REV_EXP_2: R0178 (reversible) | (R)-3-Hydroxyoctadecanoyl-ACP [cytoplasm] + NADP [cytoplasm] + 0.0206927 prot-A0A8B4BQ30 [unknownCompartment3] -> 3-Oxostearoyl-ACP [cytoplasm] + H+ [cytoplasm] + NADPH [cytoplasm] | several | - | SAMN02745208_00064 | -
R0178_EXP_3: R0178 | 3-Oxostearoyl-ACP [cytoplasm] + H+ [cytoplasm] + NADPH [cytoplasm] + 0.0218491 prot-A0A8B4BW44 [unknownCompartment3] -> (R)-3-Hydroxyoctadecanoyl-ACP [cytoplasm] + NADP [cytoplasm] | several | - | SAMN02745208_02251 | -
R0178_REV_EXP_3: R0178 (reversible) | (R)-3-Hydroxyoctadecanoyl-ACP [cytoplasm] + NADP [cytoplasm] + 0.0218491 prot-A0A8B4BW44 [unknownCompartment3] -> 3-Oxostearoyl-ACP [cytoplasm] + H+ [cytoplasm] + NADPH [cytoplasm] | several | - | SAMN02745208_02251 | -
R0178_EXP_4: R0178 | 3-Oxostearoyl-ACP [cytoplasm] + H+ [cytoplasm] + NADPH [cytoplasm] + 0.0221634 prot-A0A8B4C137 [unknownCompartment3] -> (R)-3-Hydroxyoctadecanoyl-ACP [cytoplasm] + NADP [cytoplasm] | several | - | SAMN02745208_02970 | -
R0178_REV_EXP_4: R0178 (reversible) | (R)-3-Hydroxyoctadecanoyl-ACP [cytoplasm] + NADP [cytoplasm] + 0.0221634 prot-A0A8B4C137 [unknownCompartment3] -> 3-Oxostearoyl-ACP [cytoplasm] + H+ [cytoplasm] + NADPH [cytoplasm] | several | - | SAMN02745208_02970 | -
R0178_EXP_5: R0178 | 3-Oxostearoyl-ACP [cytoplasm] + H+ [cytoplasm] + NADPH [cytoplasm] + 0.0226622 prot-A0A8B4BTS2 [unknownCompartment3] -> (R)-3-Hydroxyoctadecanoyl-ACP [cytoplasm] + NADP [cytoplasm] | several | - | SAMN02745208_00448 | -
R0178_REV_EXP_5: R0178 (reversible) | (R)-3-Hydroxyoctadecanoyl-ACP [cytoplasm] + NADP [cytoplasm] + 0.0226622 prot-A0A8B4BTS2 [unknownCompartment3] -> 3-Oxostearoyl-ACP [cytoplasm] + H+ [cytoplasm] + NADPH [cytoplasm] | several | - | SAMN02745208_00448 | -
R0179 | (R)-3-Hydroxyoctadecanoyl-ACP [cytoplasm] + 0.0897635 prot-A0A8B4BUY0 [unknownCompartment3] -> (2E)-Octadecenoyl-ACP [cytoplasm] + H2O [cytoplasm] | several | - | SAMN02745208_02022 | -
R0180: octadecanoyl-[acp]:NAD+ trans-2-oxidoreductase | (2E)-Octadecenoyl-ACP [cytoplasm] + H+ [cytoplasm] + NADH [cytoplasm] + 0.0604924 prot-A0A8B4BSM3 [unknownCompartment3] -> NAD [cytoplasm] + Octadecanoyl-ACP [cytoplasm] | several | - | SAMN02745208_00847 | -
R0180_REV: octadecanoyl-[acp]:NAD+ trans-2-oxidoreductase (reversible) | NAD [cytoplasm] + Octadecanoyl-ACP [cytoplasm] + 0.0604924 prot-A0A8B4BSM3 [unknownCompartment3] -> (2E)-Octadecenoyl-ACP [cytoplasm] + H+ [cytoplasm] + NADH [cytoplasm] | several | - | SAMN02745208_00847 | -
R0234: acyl-ACP:sn-glycerol-3-phosphate 1-O-acyltransferase | 0.57 (2E)-Octadecenoyl-ACP [cytoplasm] + Glycerol-3-phosphate [cytoplasm] + 0.321 Hexadecanoyl-ACP [cytoplasm] + 0.0116 Octadecanoyl-ACP [cytoplasm] + 0.0974 Tetradecanoyl-ACP [cytoplasm] + 66.8815 prot-A0A8B4BQF3 [unknownCompartment3] -> 1-Acyl-sn-glycerol-3-phosphate [cytoplasm] + ACP [cytoplasm] | several | - | SAMN02745208_00267 | -
R0231: 2,3-Dehydroacyl-CoA:1-acyl-sn-glycerol-3-phosphate 2-O-acyltransferase | 1-Acyl-sn-glycerol-3-phosphate [cytoplasm] + 2-3-Dehydroacyl-CoA [cytoplasm] + 0.127354 prot-A0A8B4BQF3 [unknownCompartment3] -> CoA [cytoplasm] + Phosphatidate [cytoplasm] | several | - | SAMN02745208_00267 | -
R0235: acyl-ACP:1-acyl-sn-glycerol-3-phosphate 2-O-acyltransferase | 1.14 (2E)-Octadecenoyl-ACP [cytoplasm] + 1-Acyl-sn-glycerol-3-phosphate [cytoplasm] + 0.642 Hexadecanoyl-ACP [cytoplasm] + 0.0232 Octadecanoyl-ACP [cytoplasm] + 0.1948 Tetradecanoyl-ACP [cytoplasm] + 0.127354 prot-A0A8B4BQF3 [unknownCompartment3] -> 2 ACP [cytoplasm] + Phosphatidate [cytoplasm] | several | - | SAMN02745208_00267 | -
R0724_REV_EXP_2: hexanoyl-[acyl-carrier protein]:malonyl-[acyl-carrier-protein] C-acyltransferase (decarboxylating) (reversible) | 3-Oxooctanoyl-ACP [cytoplasm] + ACP [cytoplasm] + CO2 [cytoplasm] + 0.0221184 prot-A0A8B4BXH0 [unknownCompartment3] -> Hexanoyl-ACP [cytoplasm] + Malonyl-ACP [cytoplasm] | several | - | SAMN02745208_02726 | -
R0167_EXP_2: hexanoyl-[acyl-carrier protein]:malonyl-[acyl-carrier-protein] C-acyltransferase (decarboxylating) | Hexanoyl-ACP [cytoplasm] + Malonyl-ACP [cytoplasm] + 420.249 prot-A0A8B4BXH0 [unknownCompartment3] -> 3-Oxooctanoyl-ACP [cytoplasm] + ACP [cytoplasm] + CO2 [cytoplasm] | several | - | SAMN02745208_02726 | -
R0724_EXP_1: hexanoyl-[acyl-carrier protein]:malonyl-[acyl-carrier-protein] C-acyltransferase (decarboxylating) | Hexanoyl-ACP [cytoplasm] + Malonyl-ACP [cytoplasm] + 25.7624 prot-A0A8B4BZY5 [unknownCompartment3] -> 3-Oxooctanoyl-ACP [cytoplasm] + ACP [cytoplasm] + CO2 [cytoplasm] | several | - | SAMN02745208_03068 | -
R0724_EXP_2: hexanoyl-[acyl-carrier protein]:malonyl-[acyl-carrier-protein] C-acyltransferase (decarboxylating) | Hexanoyl-ACP [cytoplasm] + Malonyl-ACP [cytoplasm] + 25.9303 prot-A0A8B4BXH0 [unknownCompartment3] -> 3-Oxooctanoyl-ACP [cytoplasm] + ACP [cytoplasm] + CO2 [cytoplasm] | several | - | SAMN02745208_02726 | -
R0162_EXP_2: dodecanoyl-[acyl-carrier-protein]:malonyl-[acyl-carrier-protein] C-acyltransferase (decarboxylating) | Dodecanoyl-ACP [cytoplasm] + Malonyl-ACP [cytoplasm] + 420.249 prot-A0A8B4BXH0 [unknownCompartment3] -> 3-Oxotetradecanoyl-ACP [cytoplasm] + ACP [cytoplasm] + CO2 [cytoplasm] | several | - | SAMN02745208_02726 | -
R0163_EXP_1: butyryl-[acyl-carrier protein]:malonyl-[acyl-carrier-protein] C-acyltransferase (decarboxylating) | Butyryl-ACP [cytoplasm] + Malonyl-ACP [cytoplasm] + 41.7529 prot-A0A8B4BZY5 [unknownCompartment3] -> 3-Oxohexanoyl-ACP [cytoplasm] + ACP [cytoplasm] + CO2 [cytoplasm] | several | - | SAMN02745208_03068 | -
R0164_REV_EXP_1: (3R)-3-Hydroxyhexanoyl-[acyl-carrier-protein]:NADP+ oxidoreductase (reversible) | 3-Oxohexanoyl-ACP [cytoplasm] + H+ [cytoplasm] + NADPH [cytoplasm] + 0.0210924 prot-A0A8B4BUJ7 [unknownCompartment3] -> D-3-Hydroxyhexanoyl-ACP [cytoplasm] + NADP [cytoplasm] | several | - | SAMN02745208_01890 | -
R0164_EXP_1: (3R)-3-Hydroxyhexanoyl-[acyl-carrier-protein]:NADP+ oxidoreductase | D-3-Hydroxyhexanoyl-ACP [cytoplasm] + NADP [cytoplasm] + 0.0210924 prot-A0A8B4BUJ7 [unknownCompartment3] -> 3-Oxohexanoyl-ACP [cytoplasm] + H+ [cytoplasm] + NADPH [cytoplasm] | several | - | SAMN02745208_01890 | -
R0164_REV_EXP_2: (3R)-3-Hydroxyhexanoyl-[acyl-carrier-protein]:NADP+ oxidoreductase (reversible) | 3-Oxohexanoyl-ACP [cytoplasm] + H+ [cytoplasm] + NADPH [cytoplasm] + 0.0206927 prot-A0A8B4BQ30 [unknownCompartment3] -> D-3-Hydroxyhexanoyl-ACP [cytoplasm] + NADP [cytoplasm] | several | - | SAMN02745208_00064 | -
R0164_EXP_2: (3R)-3-Hydroxyhexanoyl-[acyl-carrier-protein]:NADP+ oxidoreductase | D-3-Hydroxyhexanoyl-ACP [cytoplasm] + NADP [cytoplasm] + 0.0206927 prot-A0A8B4BQ30 [unknownCompartment3] -> 3-Oxohexanoyl-ACP [cytoplasm] + H+ [cytoplasm] + NADPH [cytoplasm] | several | - | SAMN02745208_00064 | -
R0164_REV_EXP_3: (3R)-3-Hydroxyhexanoyl-[acyl-carrier-protein]:NADP+ oxidoreductase (reversible) | 3-Oxohexanoyl-ACP [cytoplasm] + H+ [cytoplasm] + NADPH [cytoplasm] + 0.0218491 prot-A0A8B4BW44 [unknownCompartment3] -> D-3-Hydroxyhexanoyl-ACP [cytoplasm] + NADP [cytoplasm] | several | - | SAMN02745208_02251 | -
R0164_EXP_3: (3R)-3-Hydroxyhexanoyl-[acyl-carrier-protein]:NADP+ oxidoreductase | D-3-Hydroxyhexanoyl-ACP [cytoplasm] + NADP [cytoplasm] + 0.0218491 prot-A0A8B4BW44 [unknownCompartment3] -> 3-Oxohexanoyl-ACP [cytoplasm] + H+ [cytoplasm] + NADPH [cytoplasm] | several | - | SAMN02745208_02251 | -
R0164_REV_EXP_4: (3R)-3-Hydroxyhexanoyl-[acyl-carrier-protein]:NADP+ oxidoreductase (reversible) | 3-Oxohexanoyl-ACP [cytoplasm] + H+ [cytoplasm] + NADPH [cytoplasm] + 0.0221634 prot-A0A8B4C137 [unknownCompartment3] -> D-3-Hydroxyhexanoyl-ACP [cytoplasm] + NADP [cytoplasm] | several | - | SAMN02745208_02970 | -
R0164_EXP_4: (3R)-3-Hydroxyhexanoyl-[acyl-carrier-protein]:NADP+ oxidoreductase | D-3-Hydroxyhexanoyl-ACP [cytoplasm] + NADP [cytoplasm] + 0.0221634 prot-A0A8B4C137 [unknownCompartment3] -> 3-Oxohexanoyl-ACP [cytoplasm] + H+ [cytoplasm] + NADPH [cytoplasm] | several | - | SAMN02745208_02970 | -
R0164_REV_EXP_5: (3R)-3-Hydroxyhexanoyl-[acyl-carrier-protein]:NADP+ oxidoreductase (reversible) | 3-Oxohexanoyl-ACP [cytoplasm] + H+ [cytoplasm] + NADPH [cytoplasm] + 0.0226622 prot-A0A8B4BTS2 [unknownCompartment3] -> D-3-Hydroxyhexanoyl-ACP [cytoplasm] + NADP [cytoplasm] | several | - | SAMN02745208_00448 | -
R0164_EXP_5: (3R)-3-Hydroxyhexanoyl-[acyl-carrier-protein]:NADP+ oxidoreductase | D-3-Hydroxyhexanoyl-ACP [cytoplasm] + NADP [cytoplasm] + 0.0226622 prot-A0A8B4BTS2 [unknownCompartment3] -> 3-Oxohexanoyl-ACP [cytoplasm] + H+ [cytoplasm] + NADPH [cytoplasm] | several | - | SAMN02745208_00448 | -
R0165: (3R)-3-Hydroxybutanoyl-[acyl-carrier-protein] hydro-lyase | D-3-Hydroxyhexanoyl-ACP [cytoplasm] + 0.0897635 prot-A0A8B4BUY0 [unknownCompartment3] -> H2O [cytoplasm] + trans-Hex-2-enoyl-ACP [cytoplasm] | several | - | SAMN02745208_02022 | -
R0163_EXP_2: butyryl-[acyl-carrier protein]:malonyl-[acyl-carrier-protein] C-acyltransferase (decarboxylating) | Butyryl-ACP [cytoplasm] + Malonyl-ACP [cytoplasm] + 420.249 prot-A0A8B4BXH0 [unknownCompartment3] -> 3-Oxohexanoyl-ACP [cytoplasm] + ACP [cytoplasm] + CO2 [cytoplasm] | several | - | SAMN02745208_02726 | -
R0169_EXP_2: Octanoyl-[acyl-carrier protein]:malonyl-[acyl-carrier-protein] C-acyltransferase (decarboxylating) | Malonyl-ACP [cytoplasm] + Octanoyl-ACP [cytoplasm] + 420.249 prot-A0A8B4BXH0 [unknownCompartment3] -> 3-Oxodecanoyl-ACP [cytoplasm] + ACP [cytoplasm] + CO2 [cytoplasm] | several | - | SAMN02745208_02726 | -
R0171_EXP_2: Decanoyl-[acyl-carrier protein]:malonyl-[acyl-carrier-protein] C-acyltransferase (decarboxylating) | Decanoyl-ACP [cytoplasm] + Malonyl-ACP [cytoplasm] + 420.249 prot-A0A8B4BXH0 [unknownCompartment3] -> 3-Oxododecanoyl-ACP [cytoplasm] + ACP [cytoplasm] + CO2 [cytoplasm] | several | - | SAMN02745208_02726 | -
R0175_EXP_2: Tetradecanoyl-[acyl-carrier protein]:malonyl-[acyl-carrier-protein] C-acyltransferase (decarboxylating) | Malonyl-ACP [cytoplasm] + Tetradecanoyl-ACP [cytoplasm] + 420.249 prot-A0A8B4BXH0 [unknownCompartment3] -> 3-Oxohexadecanoyl-ACP [cytoplasm] + ACP [cytoplasm] + CO2 [cytoplasm] | several | - | SAMN02745208_02726 | -
R0177_EXP_2: R0177 | Hexadecanoyl-ACP [cytoplasm] + Malonyl-ACP [cytoplasm] + 420.249 prot-A0A8B4BXH0 [unknownCompartment3] -> 3-Oxostearoyl-ACP [cytoplasm] + ACP [cytoplasm] + CO2 [cytoplasm] | several | - | SAMN02745208_02726 | -
R0181: acetyl-CoA:malonyl-[acyl-carrier protein] C-acetyltransferase (decarboxylating) | Acetyl-CoA [cytoplasm] + Malonyl-ACP [cytoplasm] + 2.1447 prot-A0A8B4BWV6 [unknownCompartment3] -> Acetoacetyl-ACP [cytoplasm] + CO2 [cytoplasm] + CoA [cytoplasm] | several | - | SAMN02745208_02725 | -
R0152_REV_EXP_1: (3R)-3-Hydroxybutanoyl-[acyl-carrier protein]:NADP+ oxidoreductase (reversible) | Acetoacetyl-ACP [cytoplasm] + H+ [cytoplasm] + NADPH [cytoplasm] + 0.0210924 prot-A0A8B4BUJ7 [unknownCompartment3] -> (3R)-3-Hydroxybutanoyl-ACP [cytoplasm] + NADP [cytoplasm] | several | - | SAMN02745208_01890 | -
R0150: (3R)-3-Hydroxybutanoyl-[acyl-carrier-protein] hydro-lyase | (3R)-3-Hydroxybutanoyl-ACP [cytoplasm] + 0.0897635 prot-A0A8B4BUY0 [unknownCompartment3] -> But-2-enoyl-ACP [cytoplasm] + H2O [cytoplasm] | several | - | SAMN02745208_02022 | -
R0151_REV: butyryl-[acp]:NAD+ trans-2-oxidoreductase (reversible) | But-2-enoyl-ACP [cytoplasm] + H+ [cytoplasm] + NADH [cytoplasm] + 0.0864272 prot-A0A8B4BSM3 [unknownCompartment3] -> Butyryl-ACP [cytoplasm] + NAD [cytoplasm] | several | - | SAMN02745208_00847 | -
R0151: butyryl-[acp]:NAD+ trans-2-oxidoreductase | Butyryl-ACP [cytoplasm] + NAD [cytoplasm] + 0.0864272 prot-A0A8B4BSM3 [unknownCompartment3] -> But-2-enoyl-ACP [cytoplasm] + H+ [cytoplasm] + NADH [cytoplasm] | several | - | SAMN02745208_00847 | -
R0152_EXP_1: (3R)-3-Hydroxybutanoyl-[acyl-carrier protein]:NADP+ oxidoreductase | (3R)-3-Hydroxybutanoyl-ACP [cytoplasm] + NADP [cytoplasm] + 0.0210924 prot-A0A8B4BUJ7 [unknownCompartment3] -> Acetoacetyl-ACP [cytoplasm] + H+ [cytoplasm] + NADPH [cytoplasm] | several | - | SAMN02745208_01890 | -
R0152_REV_EXP_2: (3R)-3-Hydroxybutanoyl-[acyl-carrier protein]:NADP+ oxidoreductase (reversible) | Acetoacetyl-ACP [cytoplasm] + H+ [cytoplasm] + NADPH [cytoplasm] + 0.0206927 prot-A0A8B4BQ30 [unknownCompartment3] -> (3R)-3-Hydroxybutanoyl-ACP [cytoplasm] + NADP [cytoplasm] | several | - | SAMN02745208_00064 | -
R0152_EXP_2: (3R)-3-Hydroxybutanoyl-[acyl-carrier protein]:NADP+ oxidoreductase | (3R)-3-Hydroxybutanoyl-ACP [cytoplasm] + NADP [cytoplasm] + 0.0206927 prot-A0A8B4BQ30 [unknownCompartment3] -> Acetoacetyl-ACP [cytoplasm] + H+ [cytoplasm] + NADPH [cytoplasm] | several | - | SAMN02745208_00064 | -
R0152_REV_EXP_3: (3R)-3-Hydroxybutanoyl-[acyl-carrier protein]:NADP+ oxidoreductase (reversible) | Acetoacetyl-ACP [cytoplasm] + H+ [cytoplasm] + NADPH [cytoplasm] + 0.0218491 prot-A0A8B4BW44 [unknownCompartment3] -> (3R)-3-Hydroxybutanoyl-ACP [cytoplasm] + NADP [cytoplasm] | several | - | SAMN02745208_02251 | -
R0152_EXP_3: (3R)-3-Hydroxybutanoyl-[acyl-carrier protein]:NADP+ oxidoreductase | (3R)-3-Hydroxybutanoyl-ACP [cytoplasm] + NADP [cytoplasm] + 0.0218491 prot-A0A8B4BW44 [unknownCompartment3] -> Acetoacetyl-ACP [cytoplasm] + H+ [cytoplasm] + NADPH [cytoplasm] | several | - | SAMN02745208_02251 | -
R0152_REV_EXP_4: (3R)-3-Hydroxybutanoyl-[acyl-carrier protein]:NADP+ oxidoreductase (reversible) | Acetoacetyl-ACP [cytoplasm] + H+ [cytoplasm] + NADPH [cytoplasm] + 0.0221634 prot-A0A8B4C137 [unknownCompartment3] -> (3R)-3-Hydroxybutanoyl-ACP [cytoplasm] + NADP [cytoplasm] | several | - | SAMN02745208_02970 | -
R0152_EXP_4: (3R)-3-Hydroxybutanoyl-[acyl-carrier protein]:NADP+ oxidoreductase | (3R)-3-Hydroxybutanoyl-ACP [cytoplasm] + NADP [cytoplasm] + 0.0221634 prot-A0A8B4C137 [unknownCompartment3] -> Acetoacetyl-ACP [cytoplasm] + H+ [cytoplasm] + NADPH [cytoplasm] | several | - | SAMN02745208_02970 | -
R0152_REV_EXP_5: (3R)-3-Hydroxybutanoyl-[acyl-carrier protein]:NADP+ oxidoreductase (reversible) | Acetoacetyl-ACP [cytoplasm] + H+ [cytoplasm] + NADPH [cytoplasm] + 0.0226622 prot-A0A8B4BTS2 [unknownCompartment3] -> (3R)-3-Hydroxybutanoyl-ACP [cytoplasm] + NADP [cytoplasm] | several | - | SAMN02745208_00448 | -
R0152_EXP_5: (3R)-3-Hydroxybutanoyl-[acyl-carrier protein]:NADP+ oxidoreductase | (3R)-3-Hydroxybutanoyl-ACP [cytoplasm] + NADP [cytoplasm] + 0.0226622 prot-A0A8B4BTS2 [unknownCompartment3] -> Acetoacetyl-ACP [cytoplasm] + H+ [cytoplasm] + NADPH [cytoplasm] | several | - | SAMN02745208_00448 | -
R0553_EXP_1: malonyl-[acyl-carrier protein]-methyl-ester:malonyl-[acyl-carrier protein]  C-acyltransferase | Malonyl-ACP [cytoplasm] + Malonyl-ACP-methyl-ester [cytoplasm] + 417.529 prot-A0A8B4BZY5 [unknownCompartment3] -> 3-Ketoglutaryl-ACP-methyl-ester [cytoplasm] + ACP [cytoplasm] + CO2 [cytoplasm] | several | - | SAMN02745208_03068 | -
R0554_EXP_1: 3-hydroxyglutaryl-[acp]-methyl-ester:NADP+ oxidoreductase | 3-Ketoglutaryl-ACP-methyl-ester [cytoplasm] + H+ [cytoplasm] + NADPH [cytoplasm] + 0.0210924 prot-A0A8B4BUJ7 [unknownCompartment3] -> 3-Hydroxyglutaryl-ACP-methyl-ester [cytoplasm] + NADP [cytoplasm] | several | - | SAMN02745208_01890 | -
R0554_REV_EXP_1: 3-hydroxyglutaryl-[acp]-methyl-ester:NADP+ oxidoreductase  (reversible) | 3-Hydroxyglutaryl-ACP-methyl-ester [cytoplasm] + NADP [cytoplasm] + 0.0210924 prot-A0A8B4BUJ7 [unknownCompartment3] -> 3-Ketoglutaryl-ACP-methyl-ester [cytoplasm] + H+ [cytoplasm] + NADPH [cytoplasm] | several | - | SAMN02745208_01890 | -
R0554_EXP_2: 3-hydroxyglutaryl-[acp]-methyl-ester:NADP+ oxidoreductase | 3-Ketoglutaryl-ACP-methyl-ester [cytoplasm] + H+ [cytoplasm] + NADPH [cytoplasm] + 0.0206927 prot-A0A8B4BQ30 [unknownCompartment3] -> 3-Hydroxyglutaryl-ACP-methyl-ester [cytoplasm] + NADP [cytoplasm] | several | - | SAMN02745208_00064 | -
R0554_REV_EXP_2: 3-hydroxyglutaryl-[acp]-methyl-ester:NADP+ oxidoreductase  (reversible) | 3-Hydroxyglutaryl-ACP-methyl-ester [cytoplasm] + NADP [cytoplasm] + 0.0206927 prot-A0A8B4BQ30 [unknownCompartment3] -> 3-Ketoglutaryl-ACP-methyl-ester [cytoplasm] + H+ [cytoplasm] + NADPH [cytoplasm] | several | - | SAMN02745208_00064 | -
R0554_EXP_3: 3-hydroxyglutaryl-[acp]-methyl-ester:NADP+ oxidoreductase | 3-Ketoglutaryl-ACP-methyl-ester [cytoplasm] + H+ [cytoplasm] + NADPH [cytoplasm] + 0.0218491 prot-A0A8B4BW44 [unknownCompartment3] -> 3-Hydroxyglutaryl-ACP-methyl-ester [cytoplasm] + NADP [cytoplasm] | several | - | SAMN02745208_02251 | -
R0554_REV_EXP_3: 3-hydroxyglutaryl-[acp]-methyl-ester:NADP+ oxidoreductase  (reversible) | 3-Hydroxyglutaryl-ACP-methyl-ester [cytoplasm] + NADP [cytoplasm] + 0.0218491 prot-A0A8B4BW44 [unknownCompartment3] -> 3-Ketoglutaryl-ACP-methyl-ester [cytoplasm] + H+ [cytoplasm] + NADPH [cytoplasm] | several | - | SAMN02745208_02251 | -
R0554_EXP_4: 3-hydroxyglutaryl-[acp]-methyl-ester:NADP+ oxidoreductase | 3-Ketoglutaryl-ACP-methyl-ester [cytoplasm] + H+ [cytoplasm] + NADPH [cytoplasm] + 0.0221634 prot-A0A8B4C137 [unknownCompartment3] -> 3-Hydroxyglutaryl-ACP-methyl-ester [cytoplasm] + NADP [cytoplasm] | several | - | SAMN02745208_02970 | -
R0554_REV_EXP_4: 3-hydroxyglutaryl-[acp]-methyl-ester:NADP+ oxidoreductase  (reversible) | 3-Hydroxyglutaryl-ACP-methyl-ester [cytoplasm] + NADP [cytoplasm] + 0.0221634 prot-A0A8B4C137 [unknownCompartment3] -> 3-Ketoglutaryl-ACP-methyl-ester [cytoplasm] + H+ [cytoplasm] + NADPH [cytoplasm] | several | - | SAMN02745208_02970 | -
R0554_EXP_5: 3-hydroxyglutaryl-[acp]-methyl-ester:NADP+ oxidoreductase | 3-Ketoglutaryl-ACP-methyl-ester [cytoplasm] + H+ [cytoplasm] + NADPH [cytoplasm] + 0.0226622 prot-A0A8B4BTS2 [unknownCompartment3] -> 3-Hydroxyglutaryl-ACP-methyl-ester [cytoplasm] + NADP [cytoplasm] | several | - | SAMN02745208_00448 | -
R0554_REV_EXP_5: 3-hydroxyglutaryl-[acp]-methyl-ester:NADP+ oxidoreductase  (reversible) | 3-Hydroxyglutaryl-ACP-methyl-ester [cytoplasm] + NADP [cytoplasm] + 0.0226622 prot-A0A8B4BTS2 [unknownCompartment3] -> 3-Ketoglutaryl-ACP-methyl-ester [cytoplasm] + H+ [cytoplasm] + NADPH [cytoplasm] | several | - | SAMN02745208_00448 | -
R0555: 3-hydroxyglutaryl-[acp]-methyl-ester hydro-lyase | 3-Hydroxyglutaryl-ACP-methyl-ester [cytoplasm] + 0.0897635 prot-A0A8B4BUY0 [unknownCompartment3] -> Enoylglutaryl-ACP-methyl-ester [cytoplasm] + H2O [cytoplasm] | several | - | SAMN02745208_02022 | -
R0555_REV: 3-hydroxyglutaryl-[acp]-methyl-ester hydro-lyase (reversible) | Enoylglutaryl-ACP-methyl-ester [cytoplasm] + H2O [cytoplasm] + 0.0897635 prot-A0A8B4BUY0 [unknownCompartment3] -> 3-Hydroxyglutaryl-ACP-methyl-ester [cytoplasm] | several | - | SAMN02745208_02022 | -
R0556: glutaryl-[acp]-methyl-ester:NADP+ oxidoreductase | Enoylglutaryl-ACP-methyl-ester [cytoplasm] + H+ [cytoplasm] + NADPH [cytoplasm] + 0.0604924 prot-A0A8B4BSM3 [unknownCompartment3] -> Glutaryl-ACP-methyl-ester [cytoplasm] + NADP [cytoplasm] | several | - | SAMN02745208_00847 | -
R0556_REV: glutaryl-[acp]-methyl-ester:NADP+ oxidoreductase (reversible) | Glutaryl-ACP-methyl-ester [cytoplasm] + NADP [cytoplasm] + 0.0604924 prot-A0A8B4BSM3 [unknownCompartment3] -> Enoylglutaryl-ACP-methyl-ester [cytoplasm] + H+ [cytoplasm] + NADPH [cytoplasm] | several | - | SAMN02745208_00847 | -
R0557_EXP_1: glutaryl-[acp]-methyl-ester:malonyl-[acyl-carrier protein] C-acyltransferase (decarboxylating) | Glutaryl-ACP-methyl-ester [cytoplasm] + Malonyl-ACP [cytoplasm] + 417.529 prot-A0A8B4BZY5 [unknownCompartment3] -> 3-Ketopimeloyl-ACP-methyl-ester [cytoplasm] + ACP [cytoplasm] + CO2 [cytoplasm] | several | - | SAMN02745208_03068 | -
R0558_EXP_1: 3-hydroxypimeloyl-[acp]-methyl-ester:NADP+ oxidoreductase | 3-Ketopimeloyl-ACP-methyl-ester [cytoplasm] + H+ [cytoplasm] + NADPH [cytoplasm] + 0.0210924 prot-A0A8B4BUJ7 [unknownCompartment3] -> 3-Hydroxypimeloyl-ACP-methyl-ester [cytoplasm] + NADP [cytoplasm] | several | - | SAMN02745208_01890 | -
R0558_REV_EXP_1: 3-hydroxypimeloyl-[acp]-methyl-ester:NADP+ oxidoreductase  (reversible) | 3-Hydroxypimeloyl-ACP-methyl-ester [cytoplasm] + NADP [cytoplasm] + 0.0210924 prot-A0A8B4BUJ7 [unknownCompartment3] -> 3-Ketopimeloyl-ACP-methyl-ester [cytoplasm] + H+ [cytoplasm] + NADPH [cytoplasm] | several | - | SAMN02745208_01890 | -
R0558_EXP_2: 3-hydroxypimeloyl-[acp]-methyl-ester:NADP+ oxidoreductase | 3-Ketopimeloyl-ACP-methyl-ester [cytoplasm] + H+ [cytoplasm] + NADPH [cytoplasm] + 0.0206927 prot-A0A8B4BQ30 [unknownCompartment3] -> 3-Hydroxypimeloyl-ACP-methyl-ester [cytoplasm] + NADP [cytoplasm] | several | - | SAMN02745208_00064 | -
R0558_REV_EXP_2: 3-hydroxypimeloyl-[acp]-methyl-ester:NADP+ oxidoreductase  (reversible) | 3-Hydroxypimeloyl-ACP-methyl-ester [cytoplasm] + NADP [cytoplasm] + 0.0206927 prot-A0A8B4BQ30 [unknownCompartment3] -> 3-Ketopimeloyl-ACP-methyl-ester [cytoplasm] + H+ [cytoplasm] + NADPH [cytoplasm] | several | - | SAMN02745208_00064 | -
R0558_EXP_3: 3-hydroxypimeloyl-[acp]-methyl-ester:NADP+ oxidoreductase | 3-Ketopimeloyl-ACP-methyl-ester [cytoplasm] + H+ [cytoplasm] + NADPH [cytoplasm] + 0.0218491 prot-A0A8B4BW44 [unknownCompartment3] -> 3-Hydroxypimeloyl-ACP-methyl-ester [cytoplasm] + NADP [cytoplasm] | several | - | SAMN02745208_02251 | -
R0558_REV_EXP_3: 3-hydroxypimeloyl-[acp]-methyl-ester:NADP+ oxidoreductase  (reversible) | 3-Hydroxypimeloyl-ACP-methyl-ester [cytoplasm] + NADP [cytoplasm] + 0.0218491 prot-A0A8B4BW44 [unknownCompartment3] -> 3-Ketopimeloyl-ACP-methyl-ester [cytoplasm] + H+ [cytoplasm] + NADPH [cytoplasm] | several | - | SAMN02745208_02251 | -
R0558_EXP_4: 3-hydroxypimeloyl-[acp]-methyl-ester:NADP+ oxidoreductase | 3-Ketopimeloyl-ACP-methyl-ester [cytoplasm] + H+ [cytoplasm] + NADPH [cytoplasm] + 0.0221634 prot-A0A8B4C137 [unknownCompartment3] -> 3-Hydroxypimeloyl-ACP-methyl-ester [cytoplasm] + NADP [cytoplasm] | several | - | SAMN02745208_02970 | -
R0558_REV_EXP_4: 3-hydroxypimeloyl-[acp]-methyl-ester:NADP+ oxidoreductase  (reversible) | 3-Hydroxypimeloyl-ACP-methyl-ester [cytoplasm] + NADP [cytoplasm] + 0.0221634 prot-A0A8B4C137 [unknownCompartment3] -> 3-Ketopimeloyl-ACP-methyl-ester [cytoplasm] + H+ [cytoplasm] + NADPH [cytoplasm] | several | - | SAMN02745208_02970 | -
R0558_EXP_5: 3-hydroxypimeloyl-[acp]-methyl-ester:NADP+ oxidoreductase | 3-Ketopimeloyl-ACP-methyl-ester [cytoplasm] + H+ [cytoplasm] + NADPH [cytoplasm] + 0.0226622 prot-A0A8B4BTS2 [unknownCompartment3] -> 3-Hydroxypimeloyl-ACP-methyl-ester [cytoplasm] + NADP [cytoplasm] | several | - | SAMN02745208_00448 | -
R0558_REV_EXP_5: 3-hydroxypimeloyl-[acp]-methyl-ester:NADP+ oxidoreductase  (reversible) | 3-Hydroxypimeloyl-ACP-methyl-ester [cytoplasm] + NADP [cytoplasm] + 0.0226622 prot-A0A8B4BTS2 [unknownCompartment3] -> 3-Ketopimeloyl-ACP-methyl-ester [cytoplasm] + H+ [cytoplasm] + NADPH [cytoplasm] | several | - | SAMN02745208_00448 | -
R0559: 3-hydroxypimeloyl-[acp]-methyl-ester hydro-lyase | 3-Hydroxypimeloyl-ACP-methyl-ester [cytoplasm] + 0.0897635 prot-A0A8B4BUY0 [unknownCompartment3] -> Enoylpimeloyl-ACP-methyl-ester [cytoplasm] + H2O [cytoplasm] | several | - | SAMN02745208_02022 | -
R0559_REV: 3-hydroxypimeloyl-[acp]-methyl-ester hydro-lyase  (reversible) | Enoylpimeloyl-ACP-methyl-ester [cytoplasm] + H2O [cytoplasm] + 0.0897635 prot-A0A8B4BUY0 [unknownCompartment3] -> 3-Hydroxypimeloyl-ACP-methyl-ester [cytoplasm] | several | - | SAMN02745208_02022 | -
R0560: pimelyl-[acyl-carrier protein]-methyl-ester:NADP+ oxidoreductase | Enoylpimeloyl-ACP-methyl-ester [cytoplasm] + H+ [cytoplasm] + NADPH [cytoplasm] + 0.0604924 prot-A0A8B4BSM3 [unknownCompartment3] -> NADP [cytoplasm] + Pimeloyl-ACP-methyl-ester [cytoplasm] | several | - | SAMN02745208_00847 | -
R0560_REV: pimelyl-[acyl-carrier protein]-methyl-ester:NADP+ oxidoreductase (reversible) | NADP [cytoplasm] + Pimeloyl-ACP-methyl-ester [cytoplasm] + 0.0604924 prot-A0A8B4BSM3 [unknownCompartment3] -> Enoylpimeloyl-ACP-methyl-ester [cytoplasm] + H+ [cytoplasm] + NADPH [cytoplasm] | several | - | SAMN02745208_00847 | -
R0557_EXP_2: glutaryl-[acp]-methyl-ester:malonyl-[acyl-carrier protein] C-acyltransferase (decarboxylating) | Glutaryl-ACP-methyl-ester [cytoplasm] + Malonyl-ACP [cytoplasm] + 420.249 prot-A0A8B4BXH0 [unknownCompartment3] -> 3-Ketopimeloyl-ACP-methyl-ester [cytoplasm] + ACP [cytoplasm] + CO2 [cytoplasm] | several | - | SAMN02745208_02726 | -
R0553_EXP_2: malonyl-[acyl-carrier protein]-methyl-ester:malonyl-[acyl-carrier protein]  C-acyltransferase | Malonyl-ACP [cytoplasm] + Malonyl-ACP-methyl-ester [cytoplasm] + 420.249 prot-A0A8B4BXH0 [unknownCompartment3] -> 3-Ketoglutaryl-ACP-methyl-ester [cytoplasm] + ACP [cytoplasm] + CO2 [cytoplasm] | several | - | SAMN02745208_02726 | -
R0714_REV: carboxybiotin-carboxyl-carrier-protein:acetyl-CoA carboxytransferase (reversible) | Biotin-carboxyl-carrier-protein [cytoplasm] + Malonyl-CoA [cytoplasm] + 0.331364 prot-A0A8B4BQA5 [unknownCompartment3] + 0.29586 prot-A0A8B4BT01 [unknownCompartment3] -> Acetyl-CoA [cytoplasm] + Carboxybiotin-carboxyl-carrier-protein [cytoplasm] + H+ [cytoplasm] | several | - | SAMN02745208_00149 and SAMN02745208_00150 | -